Model Exported from COBRA Toolbox (emilpaulitz/PCM), a genome-scale metabolic model of an organism or community that the file does not name: subsystems with one or two reactions (part 2 of 2)

- UDP-glucuronate -> UDP-D-galacturonate in the chloroplast. UDP-glucuronate 4-epimerase, no gene assigned. Evidence and GPR from Uniprot or BRENDA
- UDP-D-galacturonate -> UDP-glucuronate in the chloroplast. UDP-glucuronate 4-epimerase (reversible), no gene assigned. Evidence and GPR from Uniprot or BRENDA
Subsystem: MetaCyc:UDP-alpha-D-galacturonate biosynthesis I (from UDP-D-glucuronate)

- H2O, water + 5'-Methylthioadenosine -> Adenine + 5-Methylthio-D-ribose in the chloroplast. methylthioadenosine methylthioribohydrolase, no gene assigned. Evidence and GPR from Uniprot or BRENDA
- Adenosine 5-triphosphate + H+, proton + 5-Methylthio-D-ribose -> Adenosine 5-diphosphate + S-Methyl-5-thio-D-ribose 1-phosphate in the chloroplast. ATP:S5-methyl-5-thio-D-ribose 1-phosphotransferase, no gene assigned. Evidence and GPR from Uniprot or BRENDA
Subsystem: MetaCyc:S-methyl-5'-thioadenosine degradation I

- Adenosine 5-triphosphate + H+, proton + Ethanolamine -> Adenosine 5-diphosphate + Ethanolamine phosphate in the chloroplast. ATP:ethanolamine O-phosphotransferase, no gene assigned. Evidence and GPR from Uniprot or BRENDA
Subsystem: MetaCyc:phosphatidylethanolamine biosynthesis II

- UDP-L-arabinose -> UDP-D-xylose in the chloroplast. UDP-L-arabinose 4-epimerase, no gene assigned. Evidence and GPR from Uniprot or BRENDA
- UDP-D-xylose -> UDP-L-arabinose in the chloroplast. UDP-L-arabinose 4-epimerase (reversible), no gene assigned. Evidence and GPR from Uniprot or BRENDA
Subsystem: MetaCyc:UDP-beta-L-arabinose biosynthesis I (from UDP-alpha-D-xylose)

- Adenosine 5-triphosphate + H+, proton + D-Glucuronate -> Adenosine 5-diphosphate + D-Glucuronate 1-phosphate in the chloroplast. ATP:D-glucuronate 1-phosphotransferase, no gene assigned. Evidence and GPR from Uniprot or BRENDA
Subsystem: MetaCyc:UDP-alpha-D-glucuronate biosynthesis (from myo-inositol)

- 3-Hydroxypropanoate + NAD+ -> NADH + H+, proton + 3-Oxopropanoate in the chloroplast. 3-hydroxypropanoate:NAD+ oxidoreductase, no gene assigned. Evidence and GPR from Uniprot or BRENDA
- NADH + H+, proton + 3-Oxopropanoate -> 3-Hydroxypropanoate + NAD+ in the chloroplast. 3-hydroxypropanoate:NAD+ oxidoreductase (reversible), no gene assigned. Evidence and GPR from Uniprot or BRENDA
Subsystem: MetaCyc:beta-alanine biosynthesis II

- Adenosine 5-triphosphate + H+, proton + dGDP -> Adenosine 5-diphosphate + dGTP in the chloroplast. ATP:dGDP phosphotransferase, encoded by ATAre_6_5G61300.
Subsystem: MetaCyc:guanosine deoxyribonucleotides de novo biosynthesis I

- H2O, water + H+, proton + Cytidine -> Uridine + Ammonia in the chloroplast. cytidine aminohydrolase, no gene assigned. Evidence and GPR from Uniprot or BRENDA
Subsystem: MetaCyc:pyrimidine ribonucleosides salvage I

- H2O, water + H+, proton + Cytidine -> Uridine + Ammonia in the chloroplast. cytidine aminohydrolase, no gene assigned. Evidence and GPR from Uniprot or BRENDA
Subsystem: MetaCyc:pyrimidine ribonucleosides salvage II

- 3 H+, proton + Geranylgeranyl_diphosphate -> ent-Copalyl diphosphate in the chloroplast. ent-copalyl-diphosphate lyase, encoded by ATAre_6_4G12990. Imported from aragem model, gpr from Uniprot
Subsystem: Diterpenoid biosynthesis

- 3 H+, proton + Geranylgeranyl_diphosphate -> ent-Copalyl diphosphate in the chloroplast. ent-copalyl-diphosphate lyase, encoded by ATAre_6_4G12990. Imported from aragem model, gpr from Uniprot
Subsystem: MetaCyc:ent-kaurene biosynthesis I

- H2O, water + H+, proton + dUTP -> Diphosphate, Pyrophosphate + dUMP in the chloroplast. dUTP nucleotidohydrolase, no gene assigned. Evidence and GPR from Uniprot or BRENDA
Subsystem: MetaCyc:pyrimidine deoxyribonucleotides dephosphorylation

- 4-Aminobenzoate; p-ABA + 6-Hydroxymethyl-7,8-dihydropterin diphosphate -> Diphosphate, Pyrophosphate + 3 H+, proton + Dihydropteroate in the chloroplast. (7,8-dihydropterin-6-yl)methyl diphosphate:4-aminobenzoate 2-amino-4-hydroxy-7,8-dihydropteridine-6-methenyltransferase, no gene assigned. Evidence and GPR from Uniprot or BRENDA
- Adenosine 5-triphosphate + Glutamate + Dihydropteroate -> Adenosine 5-diphosphate + Orthophosphate + Dihydrofolate in the chloroplast. 7,8-dihydropteroate:L-glutamate ligase (ADP-forming), encoded by ATAre_6_5G14730. Imported from aragem model, gpr from Uniprot
Subsystem: MetaCyc:tetrahydrofolate biosynthesis I

- UDP-Glucose + trans-Cinnamate -> Uridine diphosphate + H+, proton + trans-Cinnamoyl beta-D-glucoside in the chloroplast. UDPglucose:trans-cinnamate beta-D-glucosyltransferase, no gene assigned. Evidence and GPR from Uniprot or BRENDA
Subsystem: MetaCyc:cinnamate esters biosynthesis

- NADP+ + Estradiol-17beta -> NADPH + H+, proton + Estrone in the chloroplast. estradiol-17beta:NADP+ 17-oxidoreductase, no gene assigned. Evidence and GPR from Uniprot or BRENDA
- NADPH + H+, proton + Estrone -> NADP+ + Estradiol-17beta in the chloroplast. estradiol-17beta:NADP+ 17-oxidoreductase (reversible), no gene assigned. Evidence and GPR from Uniprot or BRENDA
Subsystem: Steroid hormone biosynthesis

- H2O, water + (S)-Allantoin -> Allantoate in the chloroplast. (S)-allantoin amidohydrolase, no gene assigned. Evidence and GPR from Uniprot or BRENDA
- H2O, water + Allantoate -> Urea + (S)-Ureidoglycolate in the chloroplast. allantoate amidinohydrolase, no gene assigned. Evidence and GPR from Uniprot or BRENDA
Subsystem: MetaCyc:allantoin degradation to ureidoglycolate I (urea producing)

- Adenosine 5-triphosphate + H+, proton + Sphinganine -> Adenosine 5-diphosphate + Sphinganine 1-phosphate in the chloroplast. ATP:sphinganine 1-phosphotransferase, no gene assigned. Evidence and GPR from Uniprot or BRENDA
- Sphinganine 1-phosphate -> Ethanolamine phosphate + Hexadecanal in the chloroplast. sphinganine-1-phosphate pamlmitaldehyde-lyase, no gene assigned. Evidence and GPR from Uniprot or BRENDA
Subsystem: Sphingolipid metabolism

- Adenosine 5-triphosphate + beta-Alanine + (R)-Pantoate -> Adenosine 5-monophosphate + Diphosphate, Pyrophosphate + H+, proton + Pantothenate in the chloroplast. (R)-pantoate:beta-alanine ligase (AMP-forming), no gene assigned. Evidence and GPR from Uniprot or BRENDA
Subsystem: MetaCyc:phosphopantothenate biosynthesis I

- H2O, water + H+, proton + Deoxycytidine -> Deoxyuridine + Ammonia in the chloroplast. deoxycytidine aminohydrolase, no gene assigned. Evidence and GPR from Uniprot or BRENDA
Subsystem: MetaCyc:pyrimidine deoxyribonucleosides salvage

- O2, oxygen + 3-(4-Hydroxyphenyl)pyruvate -> Homogentisate + CO2, carbon dioxide in the chloroplast. 4-hydroxyphenylpyruvate:oxygen oxidoreductase (hydroxylating,decarboxylating); 1.13.11.27, encoded by At1g06570.
Subsystem: MetaCyc:plastoquinol-9 biosynthesis I

- H2O, water + Coniferin -> Glucose + Coniferyl alcohol in the chloroplast. coniferin beta-D-glucosidase, no gene assigned. Evidence and GPR from Uniprot or BRENDA
Subsystem: MetaCyc:coniferin metabolism

- dTDP-4-oxo-6-deoxy-D-glucose -> dTDP-4-dehydro-beta-L-rhamnose in the chloroplast. dTDP-4-dehydro-6-deoxy-alpha-D-glucose 3,5-epimerase;, no gene assigned. Evidence and GPR from Uniprot or BRENDA
- NADPH + H+, proton + dTDP-4-dehydro-beta-L-rhamnose -> NADP+ + dTDP-L-rhamnose in the chloroplast. dTDP-beta-L-rhamnose:NADP+ 4-oxidoreductase;, no gene assigned. Evidence and GPR from Uniprot or BRENDA
Subsystem: Polyketide sugar unit biosynthesis

- Sirohydrochlorin + Fe2+ -> 2 H+, proton + Siroheme in the chloroplast. S-adenosyl-L-methionine:uroporphyrin-III C-methyltransferase, encoded by ATAre_6_1G45420. Imported from aragem model, gpr from Uniprot
Subsystem: MetaCyc:siroheme biosynthesis

- [FA0705] CoA 2:0 [Acetyl coenzyme A] + Serotonin -> N-Acetylserotonin + CoA in the chloroplast. acetyl-CoA:aralkylamine N-acetyltransferase, encoded by ATAre_6_1G38410. Imported from aragem model, gpr from Uniprot
Subsystem: MetaCyc:serotonin and melatonin biosynthesis II

- Adenosine 5-triphosphate + H+, proton + Sphinganine -> Adenosine 5-diphosphate + Sphinganine 1-phosphate in the chloroplast. ATP:sphinganine 1-phosphotransferase, no gene assigned. Evidence and GPR from Uniprot or BRENDA
Subsystem: MetaCyc:sphingolipid biosynthesis (plants)

- (R)-4'-Phosphopantothenoyl-L-cysteine -> Pantetheine 4'-phosphate + CO2, carbon dioxide in the chloroplast. N-[(R)-4'-phosphopantothenoyl]-L-cysteine carboxy-lyase, no gene assigned. Evidence and GPR from Uniprot or BRENDA
- Adenosine 5-triphosphate + H+, proton + Pantetheine 4'-phosphate -> Diphosphate, Pyrophosphate + Dephospho-CoA in the chloroplast. ATP:pantetheine-4'-phosphate adenylyltransferase, no gene assigned. Evidence and GPR from Uniprot or BRENDA
Subsystem: MetaCyc:coenzyme A biosynthesis II (eukaryotic)

- 3-Dehydroquinate -> H2O, water + 3-Dehydroshikimate in the chloroplast. 3-dehydroquinate hydro-lyase (EC 4.2.1.10), encoded by ATAre_6_3G15490.
- H2O, water + 3-Dehydroshikimate -> 3-Dehydroquinate in the chloroplast. 3-dehydroquinate hydro-lyase (reversible) (EC 4.2.1.10), encoded by ATAre_6_3G15490.
Subsystem: MetaCyc:gallate biosynthesis

- H2O, water + H+, proton + (Indol-3-yl)acetamide -> Indole-3-acetate + Ammonia in the chloroplast. indole-3-acetamide amidohydrolase, no gene assigned. Evidence and GPR from Uniprot or BRENDA
Subsystem: MetaCyc:indole-3-acetate biosynthesis II

- Adenosine 5-triphosphate + H+, proton + L-Fucose -> Adenosine 5-diphosphate + L-Fucose 1-phosphate in the chloroplast. ATP:L-fucose 1-phosphotransferase, no gene assigned. Evidence and GPR from Uniprot or BRENDA
Subsystem: MetaCyc:GDP-L-fucose biosynthesis II (from L-fucose)

- H2O, water + H+, proton + 4-Guanidinobutanamide -> 4-Guanidinobutanoate + Ammonia in the chloroplast. 4-guanidinobutanamide amidohydrolase, no gene assigned. Evidence and GPR from Uniprot or BRENDA
Subsystem: MetaCyc:L-arginine degradation X (arginine monooxygenase pathway)

- L-glutamic -> H2O, water + H+, proton + (S)-1-pyrroline-5-carboxylate in the chloroplast. (spontaneous), no gene assigned.
- H2O, water + H+, proton + (S)-1-pyrroline-5-carboxylate -> L-glutamic in the chloroplast. (spontaneous) (reversible), no gene assigned.
Subsystem: MetaCyc:L-proline biosynthesis I (from L-glutamate)

- L-glutamic -> H2O, water + H+, proton + (S)-1-pyrroline-5-carboxylate in the chloroplast. (spontaneous), no gene assigned.
- H2O, water + H+, proton + (S)-1-pyrroline-5-carboxylate -> L-glutamic in the chloroplast. (spontaneous) (reversible), no gene assigned.
Subsystem: MetaCyc:L-proline degradation I

- 5-Aminoimidazole ribonucleotide + S-Adenosylmethionine -> Formate + L-Methionine + H+, proton + CO + 4-Amino-2-methyl-5-(phosphooxymethyl)pyrimidine + 5'-Deoxyadenosine in the chloroplast. 5-amino-1-(5-phospho-D-ribosyl)imidazole formate-lyase (decarboxylating, 4-amino-2-methyl-5-phosphomethylpyrimidine-forming), encoded by ATAre_6_2G28540.
- Formate + L-Methionine + H+, proton + CO + 4-Amino-2-methyl-5-(phosphooxymethyl)pyrimidine + 5'-Deoxyadenosine -> 5-Aminoimidazole ribonucleotide + S-Adenosylmethionine in the chloroplast. 5-amino-1-(5-phospho-D-ribosyl)imidazole formate-lyase (decarboxylating, 4-amino-2-methyl-5-phosphomethylpyrimidine-forming) (reversible), encoded by ATAre_6_2G28540.
Subsystem: MetaCyc:4-amino-2-methyl-5-diphosphomethylpyrimidine biosynthesis I

- 7,8-Dihydroneopterin -> Glycolaldehyde + 6-(Hydroxymethyl)-7,8-dihydropterin in the chloroplast. 7,8-dihydroneopterin glycolaldehyde-lyase [6-(hydroxymethyl)-7,8-dihydropterin-forming], no gene assigned. Evidence and GPR from Uniprot or BRENDA
- H2O, water + 7,8-Dihydroneopterin 3'-triphosphate -> Diphosphate, Pyrophosphate + 3 H+, proton + Dihydroneopterin phosphate in the chloroplast. 7,8-dihydroneopterin 3'-triphosphate diphosphohydrolase, no gene assigned. Evidence and GPR from Uniprot or BRENDA
Subsystem: MetaCyc:6-hydroxymethyl-dihydropterin diphosphate biosynthesis I

- Cysteine + Hydrogen cyanide -> H+, proton + 3-Cyano-L-alanine + Hydrosulfide in the chloroplast. L-cysteine hydrogen-sulfide-lyase (adding HCN), no gene assigned. Evidence and GPR from Uniprot or BRENDA
- H+, proton + 3-Cyano-L-alanine + Hydrosulfide -> Cysteine + Hydrogen cyanide in the chloroplast. L-cysteine hydrogen-sulfide-lyase (adding HCN) (reversible), no gene assigned. Evidence and GPR from Uniprot or BRENDA
Subsystem: MetaCyc:cyanide degradation

- O-Acetyl-L-serine + Hydrogen selenide -> Acetate + H+, proton + L-Selenocysteine in the chloroplast. O3-Acetyl-L-serine acetate-lyase (adding hydrogen sulfide) (EC 2.5.1.47), encoded by ATAre_6_2G42500.
- 5-Methyltetrahydropteroyltri-L-glutamate + Selenohomocysteine -> Tetrahydropteroyltri-L-glutamate + L-Selenomethionine in the chloroplast. 5-methyltetrahydropteroyltri-L-glutamate:L-selenohomocysteine Se-methyltransferase, encoded by ATAre_6_5G28430.
Subsystem: MetaCyc:seleno-amino acid biosynthesis (plants)

- 4 H+, proton + 2 Reduced ferredoxin + Biliverdin -> 2 Oxidized ferredoxin + (3Z)-Phytochromobilin in the chloroplast. (3Z)-phytochromobilin:ferredoxin oxidoreductase, encoded by ATAre_6_3G17910. Evidence and GPR from Uniprot or BRENDA
Subsystem: MetaCyc:phytochromobilin biosynthesis

- Lycopene -> gamma-carotene in the chloroplast. carotenoid beta-end group lyase (decyclizing) (EC 5.5.1.19), no gene assigned.
- gamma-carotene -> beta-Carotene in the chloroplast. carotenoid beta-end group lyase (decyclizing) (EC 5.5.1.19), no gene assigned.
Subsystem: MetaCyc:beta-carotene biosynthesis

- Adenosine 5-triphosphate + H+, proton + beta-D-Fructose -> Adenosine 5-diphosphate + D-Fructose 6-phosphate in the chloroplast. ATP:D-fructose 6-phosphotransferase, encoded by ATAre_6_1G58620.
- Adenosine 5-diphosphate + D-Fructose 6-phosphate -> Adenosine 5-triphosphate + H+, proton + beta-D-Fructose in the chloroplast. ATP:D-fructose 6-phosphotransferase (reversible), encoded by ATAre_6_1G58620.
Subsystem: MetaCyc:D-sorbitol degradation I

- NADPH + O2, oxygen + H+, proton + 2,4-Dichlorophenol -> H2O, water + NADP+ + 3,5-Dichlorocatechol in the chloroplast. 2,4-dichlorophenol,NADPH:oxygen oxidoreductase(6-hydroxylating), no gene assigned. Evidence and GPR from Uniprot or BRENDA
Subsystem: Degradation of aromatic compounds

- NADH + H+, proton + 4-Hydroxyphenylacetaldehyde -> 4-Hydroxyphenylethanol + NAD+ in the chloroplast. 4-hydroxyphenylethanol:NAD+ oxidoreductase, encoded by ATAre_6_1G32470. Evidence and GPR from Uniprot or BRENDA
Subsystem: MetaCyc:salidroside biosynthesis

- Zymosterol + S-Adenosylmethionine -> H+, proton + Fecosterol + Adenosylhomocysteine in the chloroplast. S-adenosyl-L-methionine:zymosterol C-methyltransferase, no gene assigned. Evidence and GPR from Uniprot or BRENDA
- NADPH + H+, proton + 5alpha-Cholesta-7,24-dien-3beta-ol -> NADP+ + Lathosterol in the chloroplast. lanosterol D24-reductase, no gene assigned. Evidence and GPR from Uniprot or BRENDA
Subsystem: Steroid biosynthesis

- H2O, water + UDP-3-O-(3-hydroxytetradecanoyl)-N-acetylglucosamine -> Acetate + H+, proton + UDP-3-O-(3-hydroxytetradecanoyl)-D-glucosamine in the chloroplast. UDP-3-O-[(3R)-3-hydroxymyristoyl]-N-acetylglucosamine amidohydrolase, no gene assigned. Evidence and GPR from Uniprot or BRENDA
Subsystem: Lipopolysaccharide biosynthesis

- O2, oxygen + 2 H+, proton + Choline + 2 Reduced ferredoxin -> H2O, water + 2 Oxidized ferredoxin + Betaine aldehyde hydrate in the chloroplast. choline,reduced-ferredoxin:oxygen oxidoreductase, encoded by ATAre_6_4G36920. Imported from aragem model, gpr from Uniprot
Subsystem: MetaCyc:glycine betaine biosynthesis III (plants)

- UDP-Glucose + Cyanidin -> Uridine diphosphate + H+, proton + Cyanidin 3-O-glucoside in the chloroplast. UDP-glucose:anthocyanidin 3-O-D-glucosyltransferase, no gene assigned. Evidence and GPR from Uniprot or BRENDA
Subsystem: Anthocyanin biosynthesis

- UDP-Glucose + Cyanidin -> Uridine diphosphate + H+, proton + Cyanidin 3-O-glucoside in the chloroplast. UDP-glucose:anthocyanidin 3-O-D-glucosyltransferase, no gene assigned. Evidence and GPR from Uniprot or BRENDA
Subsystem: MetaCyc:anthocyanidin modification (Arabidopsis)

- O2, oxygen + 2 H+, proton + 2 Reduced ferredoxin + Zeaxanthin -> H2O, water + 2 Oxidized ferredoxin + Antheraxanthin in the chloroplast. zeaxanthin,NADH:oxygen oxidoreductase (EC 1.14.15.21), encoded by ATAre_6_5G65090.
- O2, oxygen + 2 H+, proton + 2 Reduced ferredoxin + Antheraxanthin -> H2O, water + 2 Oxidized ferredoxin + Violaxanthin in the chloroplast. zeaxanthin,NADH:oxygen oxidoreductase (EC 1.14.15.21), encoded by ATAre_6_5G65090.
Subsystem: MetaCyc:violaxanthin, antheraxanthin and zeaxanthin interconversion

- O2, oxygen + 9'-cis-Neoxanthin -> Xanthoxin + C25-Allenic-apo-aldehyde in the chloroplast. 9'-cis-Neoxanthin:9-cis-epoxycarotenoid dioxygenase (EC 1.13.11.51), encoded by ATAre_6_3G23450.
- Xanthoxin + C25-Allenic-apo-aldehyde -> O2, oxygen + 9'-cis-Neoxanthin in the chloroplast. 9'-cis-Neoxanthin:9-cis-epoxycarotenoid dioxygenase (reversible) (EC 1.13.11.51), encoded by ATAre_6_3G23450.
Subsystem: MetaCyc:abscisic acid biosynthesis

- Lycopene -> delta-Carotene in the chloroplast. carotenoid psi-end group lyase (decyclizing); 5.5.1.18, encoded by ATAre_6_5G55190.
- delta-Carotene -> alpha-Carotene in the chloroplast. carotenoid beta-end group lyase (decyclizing); 5.5.1.19, no gene assigned.
Subsystem: MetaCyc:alpha-carotene biosynthesis

- delta-Carotene -> alpha-Carotene in the chloroplast. carotenoid beta-end group lyase (decyclizing); 5.5.1.19, no gene assigned.
Subsystem: MetaCyc:lutein biosynthesis

- Adenosine 5-triphosphate + H+, proton + myo-Inositol -> Adenosine 5-diphosphate + 1D-myo-Inositol 3-phosphate in the chloroplast. ATP:1D-myo-inositol 3-phosphotransferase;, no gene assigned. Evidence and GPR from Uniprot or BRENDA
Subsystem: MetaCyc:1D-myo-inositol hexakisphosphate biosynthesis III (Spirodela polyrrhiza)

- H2O, water + Heme + 2 H+, proton + [PR010301] trans_trans-Farnesyl_diphosphate -> Diphosphate, Pyrophosphate + Heme O in the chloroplast. (2E,6E)-farnesyl-diphosphate:protoheme IX farnesyltranstransferase, no gene assigned. Evidence and GPR from Uniprot or BRENDA
Subsystem: MetaCyc:heme a biosynthesis

- H2O, water + Geranyl_diphosphate -> Diphosphate, Pyrophosphate + (+)-Linalool in the chloroplast. geranyl-diphosphate diphosphate-lyase [(3S)-linalool-forming], encoded by ATAre_6_1G54020. Evidence and GPR from Uniprot or BRENDA
Subsystem: Monoterpenoid biosynthesis

- D-Mannose 1-phosphate + GDP-L-galactose -> GDP-mannose + beta-L-Galactose 1-phosphate in the chloroplast. GDP-beta-L-galactose:hexose 1-phosphate guanylyltransferase, no gene assigned. Evidence and GPR from Uniprot or BRENDA
Subsystem: MetaCyc:VTC2 cycle

- 3 H+, proton + 5 [PR0101] Isopentenyl_diphosphate + [PR010301] trans_trans-Farnesyl_diphosphate -> 5 Diphosphate, Pyrophosphate + all-trans-Octaprenyl diphosphate in the chloroplast. (2E,6E)-farnesyl-diphosphate:isopentenyl-diphosphate farnesyltranstransferase (adding 5 isopentenyl units), no gene assigned. Evidence and GPR from Uniprot or BRENDA
Subsystem: MetaCyc:octaprenyl diphosphate biosynthesis

- Hydrogen peroxide + 2 Ascorbate -> 2 H2O, water + 2 Monodehydroascorbate in the chloroplast. L-ascorbate peroxidase (EC 1.11.1.11), encoded by ATAre_6_1G68980.
- Hydrogen peroxide + 2 Ascorbate -> 2 H2O, water + 2 Monodehydroascorbate in the chloroplast. L-ascorbate peroxidase (EC 1.11.1.11), encoded by ATAre_6_4G16130.
Subsystem: MetaCyc:ascorbate glutathione cycle

- 9,15,9'-tricis-zeta-Carotene -> 9,9'-dicis-zeta-Carotene in the chloroplast. 9,15,9'-tricis-zeta-carotene cis-trans-isomerase, encoded by ATAre_6_1G19650.
- 9,9'-dicis-zeta-Carotene -> 9,15,9'-tricis-zeta-Carotene in the chloroplast. 9,15,9'-tricis-zeta-carotene cis-trans-isomerase (reversible), encoded by ATAre_6_1G19650.
Subsystem: MetaCyc:trans-lycopene biosynthesis II (oxygenic phototrophs and green sulfur bacteria)

- H+, proton + Bicarbonate -> H2O, water + CO2, carbon dioxide in the chloroplast. carbonate hydro-lyase (carbon-dioxide-forming) (EC 4.2.1.1), encoded by ATAre_6_3G10560.
- H2O, water + CO2, carbon dioxide -> H+, proton + Bicarbonate in the chloroplast. carbonate hydro-lyase (carbon-dioxide-forming) (reversible) (EC 4.2.1.1), encoded by ATAre_6_3G10560.
Subsystem: MetaCyc:CO2 fixation into oxaloacetate (anaplerotic)

- (2E,6E)-Farnesol + NAD+ -> NADH + H+, proton + 2-trans,6-trans-Farnesal in the chloroplast. (2E,6E)-farnesol:NAD+ 1-oxidoreductase, no gene assigned. Evidence and GPR from Uniprot or BRENDA
Subsystem: Sesquiterpenoid and triterpenoid biosynthesis

- 6-Geranylgeranyl-2-methylbenzene-1,4-diol + S-Adenosylmethionine -> H+, proton + 6-Geranylgeranyl-2,3-dimethylbenzene-1,4-diol + Adenosylhomocysteine in the chloroplast. S-adenosyl-L-methionine:6-geranylgeranyl-2-methylbenzene-1,4-diol C3-methyltransferase, encoded by ATAre_6_3G58070.
- H+, proton + 6-Geranylgeranyl-2,3-dimethylbenzene-1,4-diol + Adenosylhomocysteine -> 6-Geranylgeranyl-2-methylbenzene-1,4-diol + S-Adenosylmethionine in the chloroplast. S-adenosyl-L-methionine:6-geranylgeranyl-2-methylbenzene-1,4-diol C3-methyltransferase (reversible), encoded by ATAre_6_3G58070.
Subsystem: MetaCyc:vitamin E biosynthesis (tocotrienols)

- UDP-Glucose + Phloretin -> Uridine diphosphate + H+, proton + Phlorizin in the chloroplast. UDP-alpha-D-glucose:phloretin 2'-O-D-glucosyltransferase, no gene assigned. Evidence and GPR from Uniprot or BRENDA
Subsystem: Flavonoid biosynthesis

- Adenosine 5-triphosphate + H+, proton + D-Fructose 6-phosphate -> Adenosine 5-diphosphate + beta-D-Fructose 2,6-bisphosphate in the chloroplast. ATP:D-fructose-6-phosphate 2-phosphotransferase, no gene assigned. Evidence and GPR from Uniprot or BRENDA
Subsystem: MetaCyc:fructose 2,6-bisphosphate biosynthesis

- Adenosine 5-triphosphate + D-Ribose -> Adenosine 5-diphosphate + H+, proton + D-Ribose 5-phosphate in the chloroplast. Ribokinase (EC 2.7.1.15), encoded by ATAre_6_1G25810.
Subsystem: ADN salvage

- UDP-Glucose + H+, proton + Sulfite -> H2O, water + UDP-6-sulfoquinovose in the chloroplast. UDP-sulfoquinovose synthase (EC 3.13.1.1), encoded by ATAre_6_4G40150.
Subsystem: MetaCyc:sulfoquinovosyl diacylglycerol biosynthesis

- UDP-Glucose -> UDP-alpha-D-galactose in the chloroplast. UDPG epimerase (EC 5.1.3.2), encoded by ATAre_6_2G37770.
- UDP-alpha-D-galactose -> UDP-Glucose in the chloroplast. UDPG epimerase (reversible) (EC 5.1.3.2), encoded by ATAre_6_2G37770.
Subsystem: MetaCyc:UDP-alpha-D-galactose biosynthesis

- UDP-Glucose -> UDP-alpha-D-galactose in the chloroplast. UDPG epimerase (EC 5.1.3.2), encoded by ATAre_6_2G37770.
- UDP-alpha-D-galactose -> UDP-Glucose in the chloroplast. UDPG epimerase (reversible) (EC 5.1.3.2), encoded by ATAre_6_2G37770.
Subsystem: UDP-galactose synthesis